One subsystem of NT5011 (franciscozorrilla/melanie_screen_GEMs), a genome-scale metabolic model of an organism or community that the file does not name: 4 reactions and 2 genes.
The model file names no subsystems; reactions are grouped by the subsystem or pathway that their identifiers have in BiGG, VMH, KEGG or MetaCyc, so a group may be only a fragment of its pathway.

1. 4-hydroxybenzoate--coenzyme A ligase, EC 6.2.1.27
   4-Hydroxybenzoate + ATP + CoA => AMP + Diphosphate + 4 hydroxybenoyl CoA  (cytosol)

2. 4-hydroxybenzoylCoA reducatse
   6 H+ + 4 hydroxybenoyl CoA + Ferredoxin (reduced form 4:2) => H2O + Benzoyl-CoA + Ferredoxin (oxidized form 4:2)  (cytosol)
   Genes: NZ_LR027880_1_1926 and NZ_LR027880_1_1927

3. Benzoylsuccinyl-CoA thiolase
   CoA + 4 H+ + O-Succinylbenzoyl-CoA <=> Succinyl-CoA + Benzoyl-CoA  (cytosol)

4. P-cresol transport vis diffusion (extra-organism to periplasm)
   P-Cresol [periplasm] <=> P-Cresol [extracellular space]

Subsystem: Aromatic Compound degradation